Cell Envelope Biosynthesis in Propionibacterium freudenreichii subsp freudenreichii DSM 20271
Subsystem of EMBL GEMs Propionibacterium freudenreichii subsp freudenreichii DSM 20271, a genome-scale metabolic model of Propionibacterium freudenreichii subsp freudenreichii DSM 20271. It holds 110 reactions and 36 genes.
The model file names no subsystems; reactions are grouped by the subsystem or pathway that their identifiers have in BiGG, VMH, KEGG or MetaCyc, so a group may be only a fragment of its pathway.

1. 3-oxoacyl-[acyl-carrier-protein] reductase (n-C4:0), EC 1.1.1.100
   Acetoacetyl-ACP + H+ + Nicotinamide adenine dinucleotide phosphate - reduced ⇌ (3R)-3-Hydroxyacyl-[acyl-carrier protein] + Nicotinamide adenine dinucleotide phosphate  (cytosol)
   Genes: WP_013161354.1 or WP_044635848.1

2. 3-hydroxyacyl-[acyl-carrier-protein] dehydratase (n-C4:0), EC 4.2.1.58
   (3R)-3-Hydroxyacyl-[acyl-carrier protein] → But-2-enoyl-[acyl-carrier protein] + H2O  (cytosol)

3. Enoyl-[acyl-carrier-protein] reductase (NADH) (n-C4:0), EC 2.3.1.-
   But-2-enoyl-[acyl-carrier protein] + H+ + Nicotinamide adenine dinucleotide - reduced → Butyryl-ACP (n-C4:0ACP) + Nicotinamide adenine dinucleotide  (cytosol)

4. 3-oxoacyl-[acyl-carrier-protein] synthase (n-C6:0), EC 2.3.1.86
   Butyryl-ACP (n-C4:0ACP) + H+ + Malonyl-[acyl-carrier protein] → 3-Oxohexanoyl-[acyl-carrier protein] + Acyl carrier protein + CO2  (cytosol)
   Genes: WP_044636189.1

5. 3-oxoacyl-[acyl-carrier-protein] reductase (n-C6:0), EC 2.3.1.86
   3-Oxohexanoyl-[acyl-carrier protein] + H+ + Nicotinamide adenine dinucleotide phosphate - reduced ⇌ (R)-3-Hydroxyhexanoyl-[acyl-carrier protein] + Nicotinamide adenine dinucleotide phosphate  (cytosol)
   Genes: WP_013161354.1 or WP_044635848.1

6. 3-hydroxyacyl-[acyl-carrier-protein] dehydratase (n-C6:0), EC 4.2.1.59
   (R)-3-Hydroxyhexanoyl-[acyl-carrier protein] → H2O + Trans-Hex-2-enoyl-[acyl-carrier protein]  (cytosol)

7. Enoyl-[acyl-carrier-protein] reductase (NADH) (n-C6:0), EC 2.3.1.-
   H+ + Nicotinamide adenine dinucleotide - reduced + Trans-Hex-2-enoyl-[acyl-carrier protein] → Hexanoyl-ACP (n-C6:0ACP) + Nicotinamide adenine dinucleotide  (cytosol)

8. 3-oxoacyl-[acyl-carrier-protein] synthase (n-C8:0), EC 2.3.1.86
   H+ + Hexanoyl-ACP (n-C6:0ACP) + Malonyl-[acyl-carrier protein] → 3-Oxooctanoyl-[acyl-carrier protein] + Acyl carrier protein + CO2  (cytosol)
   Genes: WP_044636189.1

9. 3-oxoacyl-[acyl-carrier-protein] reductase (n-C8:0), EC 2.3.1.86
   3-Oxooctanoyl-[acyl-carrier protein] + H+ + Nicotinamide adenine dinucleotide phosphate - reduced ⇌ (R)-3-Hydroxyoctanoyl-[acyl-carrier protein] + Nicotinamide adenine dinucleotide phosphate  (cytosol)
   Genes: WP_013161354.1 or WP_044635848.1

10. Acyl-[acyl-carrier-protein] synthetase (n-C14:0), EC 6.2.1.20
   Acyl carrier protein + ATP + Tetradecanoate (n-C14:0) → AMP + Myristoyl-ACP (n-C14:0ACP) + Diphosphate  (cytosol)
   Genes: WP_044635855.1 or WP_080774571.1

11. 3-oxoacyl-[acyl-carrier-protein] synthase (n-C16:0), EC 2.3.1.86
   H+ + Malonyl-[acyl-carrier protein] + Myristoyl-ACP (n-C14:0ACP) → 3-Oxohexadecanoyl-[acyl-carrier protein] + Acyl carrier protein + CO2  (cytosol)
   Genes: WP_044636189.1

12. 3-oxoacyl-[acyl-carrier-protein] reductase (n-C16:0), EC 2.3.1.86
   3-Oxohexadecanoyl-[acyl-carrier protein] + H+ + Nicotinamide adenine dinucleotide phosphate - reduced ⇌ R-3-hydroxypalmitoyl-[acyl-carrier protein] + Nicotinamide adenine dinucleotide phosphate  (cytosol)
   Genes: WP_013161354.1 or WP_044635848.1

13. 3-hydroxyacyl-[acyl-carrier-protein] dehydratase (n-C16:0), EC 4.2.1.59
   R-3-hydroxypalmitoyl-[acyl-carrier protein] → H2O + Trans-Hexadec-2-enoyl-[acyl-carrier protein]  (cytosol)

14. Enoyl-[acyl-carrier-protein] reductase (NADH) (n-C16:0), EC 1.3.1.9
   H+ + Nicotinamide adenine dinucleotide - reduced + Trans-Hexadec-2-enoyl-[acyl-carrier protein] → Nicotinamide adenine dinucleotide + Palmitoyl-ACP (n-C16:0ACP)  (cytosol)

15. 3-oxoacyl-[acyl-carrier-protein] synthase (n-C18:0), EC 2.3.1.41
   H+ + Malonyl-[acyl-carrier protein] + Palmitoyl-ACP (n-C16:0ACP) → 3-Oxooctadecanoyl-[acyl-carrier protein] + Acyl carrier protein + CO2  (cytosol)
   Genes: WP_044636189.1

16. 3-oxoacyl-[acyl-carrier-protein] reductase (n-C18:0), EC 1.1.1.100
   3-Oxooctadecanoyl-[acyl-carrier protein] + H+ + Nicotinamide adenine dinucleotide phosphate - reduced ⇌ (R)-3-Hydroxyoctadecanoyl-[acyl-carrier protein] + Nicotinamide adenine dinucleotide phosphate  (cytosol)
   Genes: WP_013161354.1 or WP_044635848.1

17. 3-hydroxyacyl-[acyl-carrier-protein] dehydratase (n-C18:0), EC 4.2.1.61
   (R)-3-Hydroxyoctadecanoyl-[acyl-carrier protein] → H2O + Trans-octadec-2-enoyl-[acyl-carrier protein]  (cytosol)

18. Enoyl-[acyl-carrier-protein] reductase (NADH) (n-C18:0), EC 1.3.1.9
   H+ + Nicotinamide adenine dinucleotide - reduced + Trans-octadec-2-enoyl-[acyl-carrier protein] → Nicotinamide adenine dinucleotide + Octadecanoyl-ACP (n-C18:0ACP)  (cytosol)

19. Acyl-[acyl-carrier-protein] synthetase  (n-C14:1), EC 6.2.1.20
   Acyl carrier protein + ATP + Tetradecenoate (n-C14:1) → AMP + Diphosphate + Cis-tetradec-7-enoyl-[acyl-carrier protein] (n-C14:1)  (cytosol)
   Genes: WP_044635855.1 or WP_080774571.1

20. 3-oxoacyl-[acyl-carrier-protein] synthase (n-C16:1), EC 2.3.1.41
   H+ + Malonyl-[acyl-carrier protein] + Cis-tetradec-7-enoyl-[acyl-carrier protein] (n-C14:1) → 3-oxo-cis-palm-9-eoyl-[acyl-carrier protein] + Acyl carrier protein + CO2  (cytosol)
   Genes: WP_044636189.1

21. 3-oxoacyl-[acyl-carrier-protein] reductase (n-C16:1), EC 1.1.1.100
   3-oxo-cis-palm-9-eoyl-[acyl-carrier protein] + H+ + Nicotinamide adenine dinucleotide phosphate - reduced → (R)-3-hydroxy-cis-palm-9-eoyl-[acyl-carrier protein] + Nicotinamide adenine dinucleotide phosphate  (cytosol)
   Genes: WP_013161354.1 or WP_044635848.1

22. 3-hydroxyacyl-[acyl-carrier-protein] dehydratase (n-C16:1), EC 4.2.1.61
   (R)-3-hydroxy-cis-palm-9-eoyl-[acyl-carrier protein] → H2O + Trans-3-cis-9-palmitoleoyl-[acyl-carrier protein]  (cytosol)

23. Enoyl-[acyl-carrier-protein] reductase (NADH) (n-C16:1), EC 1.3.1.9
   H+ + Nicotinamide adenine dinucleotide - reduced + Trans-3-cis-9-palmitoleoyl-[acyl-carrier protein] → Cis-hexadec-9-enoyl-[acyl-carrier protein] (n-C16:1) + Nicotinamide adenine dinucleotide  (cytosol)

24. 3-oxoacyl-[acyl-carrier-protein] synthase (n-C18:1), EC 2.3.1.179
   H+ + Cis-hexadec-9-enoyl-[acyl-carrier protein] (n-C16:1) + Malonyl-[acyl-carrier protein] → 3-oxo-cis-vacc-11-enoyl-[acyl-carrier protein] + Acyl carrier protein + CO2  (cytosol)
   Genes: WP_044636189.1

25. 3-oxoacyl-[acyl-carrier-protein] reductase (n-C18:1), EC 1.1.1.100
   3-oxo-cis-vacc-11-enoyl-[acyl-carrier protein] + H+ + Nicotinamide adenine dinucleotide phosphate - reduced → (R)-3-hydroxy-cis-vacc-11-enoyl-[acyl-carrier protein] + Nicotinamide adenine dinucleotide phosphate  (cytosol)
   Genes: WP_013161354.1 or WP_044635848.1

26. 3-hydroxyacyl-[acyl-carrier-protein] dehydratase (n-C18:1), EC 4.2.1.61
   (R)-3-hydroxy-cis-vacc-11-enoyl-[acyl-carrier protein] → H2O + Trans-3-cis-11-vacceoyl-[acyl-carrier protein]  (cytosol)

27. Enoyl-[acyl-carrier-protein] reductase (NADH) (n-C18:1), EC 1.3.1.9
   H+ + Nicotinamide adenine dinucleotide - reduced + Trans-3-cis-11-vacceoyl-[acyl-carrier protein] → Nicotinamide adenine dinucleotide + Cis-octadec-11-enoyl-[acyl-carrier protein] (n-C18:1)  (cytosol)

28. Acyl-[acyl-carrier-protein] synthetase  (n-C16:0), EC 6.2.1.20
   Acyl carrier protein + ATP + Hexadecanoate (n-C16:0) → AMP + Palmitoyl-ACP (n-C16:0ACP) + Diphosphate  (cytosol)
   Genes: WP_044635855.1 or WP_080774571.1

29. Acyl-[acyl-carrier-protein] synthetase  (n-C16:1)
   Acyl carrier protein + ATP + Hexadecenoate (n-C16:1) → AMP + Cis-hexadec-9-enoyl-[acyl-carrier protein] (n-C16:1) + Diphosphate  (cytosol)
   Genes: WP_044635855.1 or WP_080774571.1

30. Acyl-[acyl-carrier-protein] synthetase  (n-C18:1)
   Acyl carrier protein + ATP + Octadecenoate (n-C18:1) → AMP + Cis-octadec-11-enoyl-[acyl-carrier protein] (n-C18:1) + Diphosphate  (cytosol)
   Genes: WP_044635855.1 or WP_080774571.1

31. Acyl-[acyl-carrier-protein] synthetase  (n-C18:0), EC 6.2.1.20
   Acyl carrier protein + ATP + Octadecanoate (n-C18:0) → AMP + Octadecanoyl-ACP (n-C18:0ACP) + Diphosphate  (cytosol)
   Genes: WP_044635855.1 or WP_080774571.1

32. Acyl-[acyl-carrier-protein] synthetase  (n-C12:0), EC 6.2.1.
   Acyl carrier protein + ATP + Dodecanoate (n-C12:0) → AMP + Dodecanoyl-ACP (n-C12:0ACP) + Diphosphate  (cytosol)
   Genes: WP_044635855.1 or WP_080774571.1

33. 3-oxoacyl-[acyl-carrier-protein] synthase (n-C14:0), EC 2.3.1.86
   Dodecanoyl-ACP (n-C12:0ACP) + H+ + Malonyl-[acyl-carrier protein] → 3-Oxotetradecanoyl-[acyl-carrier protein] + Acyl carrier protein + CO2  (cytosol)
   Genes: WP_044636189.1

34. 3-oxoacyl-[acyl-carrier-protein] reductase (n-C14:0), EC 2.3.1.86
   3-Oxotetradecanoyl-[acyl-carrier protein] + H+ + Nicotinamide adenine dinucleotide phosphate - reduced ⇌ (R)-3-Hydroxytetradecanoyl-[acyl-carrier protein] + Nicotinamide adenine dinucleotide phosphate  (cytosol)
   Genes: WP_013161354.1 or WP_044635848.1

35. 3-hydroxyacyl-[acyl-carrier-protein] dehydratase (n-C14:0), EC 4.2.1.59
   (R)-3-Hydroxytetradecanoyl-[acyl-carrier protein] → H2O + Trans-Tetradec-2-enoyl-[acyl-carrier protein]  (cytosol)

36. Enoyl-[acyl-carrier-protein] reductase (NADH) (n-C14:0), EC 2.3.1.-
   H+ + Nicotinamide adenine dinucleotide - reduced + Trans-Tetradec-2-enoyl-[acyl-carrier protein] → Myristoyl-ACP (n-C14:0ACP) + Nicotinamide adenine dinucleotide  (cytosol)

37. Acyl-[acyl-carrier-protein] synthetase  (n-C10:0), EC 6.2.1.20
   Acyl carrier protein + ATP + Decanoate (n-C10:0) → AMP + Decanoyl-ACP (n-C10:0ACP) + Diphosphate  (cytosol)
   Genes: WP_044635855.1 or WP_080774571.1

38. 3-oxoacyl-[acyl-carrier-protein] synthase (n-C12:0), EC 2.3.1.86
   Decanoyl-ACP (n-C10:0ACP) + H+ + Malonyl-[acyl-carrier protein] → 3-Oxododecanoyl-[acyl-carrier protein] + Acyl carrier protein + CO2  (cytosol)
   Genes: WP_044636189.1

39. 3-oxoacyl-[acyl-carrier-protein] reductase (n-C12:0), EC 2.3.1.86
   3-Oxododecanoyl-[acyl-carrier protein] + H+ + Nicotinamide adenine dinucleotide phosphate - reduced ⇌ (R)-3-Hydroxydodecanoyl-[acyl-carrier protein] + Nicotinamide adenine dinucleotide phosphate  (cytosol)
   Genes: WP_013161354.1 or WP_044635848.1

40. Acyl-[acyl-carrier-protein] synthetase  (n-C8:0), EC 6.2.1.
   Acyl carrier protein + ATP + Octanoate (n-C8:0) → AMP + Octanoyl-ACP (n-C8:0ACP) + Diphosphate  (cytosol)
   Genes: WP_044635855.1 or WP_080774571.1

41. 3-oxoacyl-[acyl-carrier-protein] synthase (n-C10:0), EC 2.3.1.86
   H+ + Malonyl-[acyl-carrier protein] + Octanoyl-ACP (n-C8:0ACP) → 3-Oxodecanoyl-[acyl-carrier protein] + Acyl carrier protein + CO2  (cytosol)
   Genes: WP_044636189.1

42. 3-oxoacyl-[acyl-carrier-protein] reductase (n-C10:0), EC 2.3.1.86
   3-Oxodecanoyl-[acyl-carrier protein] + H+ + Nicotinamide adenine dinucleotide phosphate - reduced ⇌ (R)-3-Hydroxydecanoyl-[acyl-carrier protein] + Nicotinamide adenine dinucleotide phosphate  (cytosol)
   Genes: WP_013161354.1 or WP_044635848.1

43. 3-hydroxyacyl-[acyl-carrier-protein] dehydratase (n-C10:0), EC 4.2.1.59
   (R)-3-Hydroxydecanoyl-[acyl-carrier protein] → H2O + Trans-Dec-2-enoyl-[acyl-carrier protein]  (cytosol)

44. Trans-2-decenoyl-ACP isomerase
   Trans-Dec-2-enoyl-[acyl-carrier protein] ⇌ Cis-dec-3-enoyl-[acyl-carrier protein] (n-C10:1)  (cytosol)

45. 3-oxoacyl-[acyl-carrier-protein] synthase (n-C12:1), EC 2.3.1.41
   Cis-dec-3-enoyl-[acyl-carrier protein] (n-C10:1) + H+ + Malonyl-[acyl-carrier protein] → 3-oxo-cis-dodec-5-enoyl-[acyl-carrier protein] + Acyl carrier protein + CO2  (cytosol)
   Genes: WP_044636189.1

46. 3-oxoacyl-[acyl-carrier-protein] reductase (n-C12:1), EC 1.1.1.100
   3-oxo-cis-dodec-5-enoyl-[acyl-carrier protein] + H+ + Nicotinamide adenine dinucleotide phosphate - reduced → (R)-3-hydroxy-cis-dodec-5-enoyl-[acyl-carrier protein] + Nicotinamide adenine dinucleotide phosphate  (cytosol)
   Genes: WP_013161354.1 or WP_044635848.1

47. 3-hydroxyacyl-[acyl-carrier-protein] dehydratase (n-C12:1), EC 4.2.1.61
   (R)-3-hydroxy-cis-dodec-5-enoyl-[acyl-carrier protein] → H2O + Trans-3-cis-5-dodecenoyl-[acyl-carrier protein]  (cytosol)

48. Enoyl-[acyl-carrier-protein] reductase (NADH) (n-C12:1), EC 1.3.1.9
   H+ + Nicotinamide adenine dinucleotide - reduced + Trans-3-cis-5-dodecenoyl-[acyl-carrier protein] → Cis-dodec-5-enoyl-[acyl-carrier protein] (n-C12:1) + Nicotinamide adenine dinucleotide  (cytosol)

49. 3-oxoacyl-[acyl-carrier-protein] synthase (n-C14:1), EC 2.3.1.41
   Cis-dodec-5-enoyl-[acyl-carrier protein] (n-C12:1) + H+ + Malonyl-[acyl-carrier protein] → 3-oxo-cis-myristol-7-eoyl-[acyl-carrier protein] + Acyl carrier protein + CO2  (cytosol)
   Genes: WP_044636189.1

50. 3-oxoacyl-[acyl-carrier-protein] reductase (n-C14:1), EC 1.1.1.100
   3-oxo-cis-myristol-7-eoyl-[acyl-carrier protein] + H+ + Nicotinamide adenine dinucleotide phosphate - reduced → (R)-3-hydroxy-cis-myristol-7-eoyl-[acyl-carrier protein] + Nicotinamide adenine dinucleotide phosphate  (cytosol)
   Genes: WP_013161354.1 or WP_044635848.1

51. 3-hydroxyacyl-[acyl-carrier-protein] dehydratase (n-C14:1), EC 4.2.1.61
   (R)-3-hydroxy-cis-myristol-7-eoyl-[acyl-carrier protein] → H2O + Trans-3-cis-7-myristoleoyl-[acyl-carrier protein]  (cytosol)

52. Enoyl-[acyl-carrier-protein] reductase (NADH) (n-C14:1), EC 1.3.1.9
   H+ + Nicotinamide adenine dinucleotide - reduced + Trans-3-cis-7-myristoleoyl-[acyl-carrier protein] → Nicotinamide adenine dinucleotide + Cis-tetradec-7-enoyl-[acyl-carrier protein] (n-C14:1)  (cytosol)

53. D-alanine-D-alanine ligase (reversible), EC 6.3.2.4
   2 D-Alanine + ATP ⇌ ADP + D-Alanyl-D-alanine + H+ + Phosphate  (cytosol)
   Genes: WP_044636095.1 or WP_044636243.1

54. UDP-N-acetylmuramoyl-L-alanyl-D-glutamyl-meso-2,6-diaminopimeloyl-D-alanyl-D-alanine synthetase, EC 6.3.2.10
   D-Alanyl-D-alanine + ATP + UDP-N-acetylmuramoyl-L-alanyl-D-gamma-glutamyl-meso-2,6-diaminopimelate → ADP + H+ + Phosphate + UDP-N-acetylmuramoyl-L-alanyl-D-glutamyl-meso-2,6-diaminopimeloyl-D-alanyl-D-alanine  (cytosol)
   Genes: WP_013161419.1

55. Phospho-N-acetylmuramoyl-pentapeptide-transferase (meso-2,6-diaminopimelate), EC 2.7.8.13
   Undecaprenyl phosphate + UDP-N-acetylmuramoyl-L-alanyl-D-glutamyl-meso-2,6-diaminopimeloyl-D-alanyl-D-alanine → Undecaprenyl-diphospho-N-acetylmuramoyl-L-alanyl-D-glutamyl-meso-2,6-diaminopimeloyl-D-alanyl-D-alanine + UMP  (cytosol)
   Genes: WP_044636244.1

56. UDP-N-acetylglucosamine-N-acetylmuramyl-(pentapeptide)pyrophosphoryl-undecaprenol N-acetylglucosamine transferase, EC 2.4.1.227
   UDP-N-acetyl-D-glucosamine + Undecaprenyl-diphospho-N-acetylmuramoyl-L-alanyl-D-glutamyl-meso-2,6-diaminopimeloyl-D-alanyl-D-alanine → H+ + Undecaprenyl-diphospho-N-acetylmuramoyl-(N-acetylglucosamine)-L-ala-D-glu-meso-2,6-diaminopimeloyl-D-ala-D-ala + UDP  (cytosol)
   Genes: WP_013161415.1

57. PBP substrate translocator
   Undecaprenyl-diphospho-N-acetylmuramoyl-(N-acetylglucosamine)-L-ala-D-glu-meso-2,6-diaminopimeloyl-D-ala-D-ala [cytosol] ⇌ Undecaprenyl-diphospho-N-acetylmuramoyl-(N-acetylglucosamine)-L-ala-D-glu-meso-2,6-diaminopimeloyl-D-ala-D-ala [extracellular space]
   Genes: WP_048734873.1

58. Murein polymerizing transglycosylase 2 (three linked units)
   Two linked disacharide pentapeptide murein units (uncrosslinked, middle of chain) + Undecaprenyl-diphospho-N-acetylmuramoyl-(N-acetylglucosamine)-L-ala-D-glu-meso-2,6-diaminopimeloyl-D-ala-D-ala → H+ + Three linked disacharide pentapeptide murein units (uncrosslinked, middle of chain) + Undecaprenyl diphosphate  (extracellular space)
   Genes: WP_080774574.1

59. Murein crosslinking transpeptidase 1A:(A2pm->D-ala) (periplasm)
   Three linked disacharide pentapeptide murein units (uncrosslinked, middle of chain) → 2 D-Alanine + Three disacharide linked murein units (pentapeptide crosslinked tetrapeptide (A2pm->D-ala) tetrapeptide corsslinked tetrapeptide (A2pm->D-ala)) (middle of chain)  (extracellular space)
   Genes: WP_080774574.1

60. Murein polymerizing transglycosylase
   2 Undecaprenyl-diphospho-N-acetylmuramoyl-(N-acetylglucosamine)-L-ala-D-glu-meso-2,6-diaminopimeloyl-D-ala-D-ala → 2 H+ + Two linked disacharide pentapeptide murein units (uncrosslinked, middle of chain) + 2 Undecaprenyl diphosphate  (extracellular space)
   Genes: WP_080774574.1

61. Murein crosslinking transpeptidase 1A:(A2pm->D-ala) (periplasm)
   Two linked disacharide pentapeptide murein units (uncrosslinked, middle of chain) → D-Alanine + Two disacharide linked murein units, pentapeptide crosslinked tetrapeptide (A2pm->D-ala) (middle of chain)  (extracellular space)
   Genes: WP_080774574.1

62. Murein crosslinking transpeptidase 1B:(A2pm->A2pm) (periplasm)
   Two linked disacharide pentapeptide murein units (uncrosslinked, middle of chain) → D-Alanyl-D-alanine + Two disacharide linked murein units, pentapeptide corsslinked tripeptide (A2pm->A2pm) (middle of chain)  (extracellular space)
   Genes: WP_080774574.1

63. Ethanolamine ammonia-lyase, EC 4.3.1.7
   Ethanolamine → Acetaldehyde + Ammonium  (cytosol)

64. Fatty-acid-CoA thioesterase (decanoate), EC 3.1.2.2
   Decanoyl-CoA (n-C10:0CoA) + H2O → Coenzyme A + Decanoate (n-C10:0) + H+  (cytosol)
   Genes: WP_044636109.1

65. Fatty-acid-CoA ligase (dodecanoate transport via vectoral Co-A coupling)
   ATP [cytosol] + Coenzyme A [cytosol] + Dodecanoate (n-C12:0) [periplasm] + H+ [periplasm] → AMP [cytosol] + Dodecanoyl-CoA (n-C12:0CoA) [cytosol] + H+ [cytosol] + Diphosphate [cytosol]
   Genes: WP_044636517.1

66. Fatty-acid-CoA thioesterase (dodecanoate), EC 3.1.2.2
   Dodecanoyl-CoA (n-C12:0CoA) + H2O → Coenzyme A + Dodecanoate (n-C12:0) + H+  (cytosol)
   Genes: WP_044636109.1

67. Fatty-acid-CoA ligase (tetradecanoate transport via vectoral Co-A coupling)
   ATP [cytosol] + Coenzyme A [cytosol] + H+ [periplasm] + Tetradecanoate (n-C14:0) [periplasm] → AMP [cytosol] + H+ [cytosol] + Diphosphate [cytosol] + Tetradecanoyl-CoA (n-C14:0CoA) [cytosol]
   Genes: WP_044636517.1

68. Fatty-acid-CoA thioesterase (tetradecanoate), EC 3.1.2.2
   H2O + Tetradecanoyl-CoA (n-C14:0CoA) → Coenzyme A + H+ + Tetradecanoate (n-C14:0)  (cytosol)
   Genes: WP_044636109.1

69. Fatty-acid-CoA ligase (tetradecenoate transport via vectoral Co-A coupling)
   ATP [cytosol] + Coenzyme A [cytosol] + H+ [periplasm] + Tetradecenoate (n-C14:1) [periplasm] → AMP [cytosol] + H+ [cytosol] + Diphosphate [cytosol] + Tetradecenoyl-CoA (n-C14:1CoA) [cytosol]
   Genes: WP_044636517.1

70. Fatty-acid-CoA thioesterase (tetradecenoate)
   H2O + Tetradecenoyl-CoA (n-C14:1CoA) → Coenzyme A + H+ + Tetradecenoate (n-C14:1)  (cytosol)
   Genes: WP_044636109.1

71. Fatty-acid-CoA ligase (hexadecanoate transport via vectoral Co-A coupling)
   ATP [cytosol] + Coenzyme A [cytosol] + H+ [periplasm] + Hexadecanoate (n-C16:0) [periplasm] → AMP [cytosol] + H+ [cytosol] + Palmitoyl-CoA (n-C16:0CoA) [cytosol] + Diphosphate [cytosol]
   Genes: WP_044636517.1

72. Fatty-acid-CoA thioesterase (hexadecanoate), EC 3.1.2.22
   H2O + Palmitoyl-CoA (n-C16:0CoA) → Coenzyme A + H+ + Hexadecanoate (n-C16:0)  (cytosol)
   Genes: WP_044636109.1

73. Fatty-acid-CoA ligase (hexadecenoate transport via vectoral Co-A coupling)
   ATP [cytosol] + Coenzyme A [cytosol] + H+ [periplasm] + Hexadecenoate (n-C16:1) [periplasm] → AMP [cytosol] + H+ [cytosol] + Hexadecenoyl-CoA (n-C16:1CoA) [cytosol] + Diphosphate [cytosol]
   Genes: WP_044636517.1

74. Fatty-acid-CoA thioesterase (hexadecenoate)
   H2O + Hexadecenoyl-CoA (n-C16:1CoA) → Coenzyme A + H+ + Hexadecenoate (n-C16:1)  (cytosol)
   Genes: WP_044636109.1

75. Fatty-acid-CoA ligase (octadecanoate transport via vectoral Co-A coupling)
   ATP [cytosol] + Coenzyme A [cytosol] + H+ [periplasm] + Octadecanoate (n-C18:0) [periplasm] → AMP [cytosol] + H+ [cytosol] + Diphosphate [cytosol] + Stearoyl-CoA (n-C18:0CoA) [cytosol]
   Genes: WP_044636517.1

76. Fatty-acid-CoA thioesterase (octadecanoate), EC 3.1.2.2
   H2O + Stearoyl-CoA (n-C18:0CoA) → Coenzyme A + H+ + Octadecanoate (n-C18:0)  (cytosol)
   Genes: WP_044636109.1

77. Fatty-acid-CoA ligase (octadecenoate transport via vectoral Co-A coupling)
   ATP [cytosol] + Coenzyme A [cytosol] + H+ [periplasm] + Octadecenoate (n-C18:1) [periplasm] → AMP [cytosol] + H+ [cytosol] + Octadecenoyl-CoA (n-C18:1CoA) [cytosol] + Diphosphate [cytosol]
   Genes: WP_044636517.1

78. Fatty-acid-CoA thioesterase (octadecenoate)
   H2O + Octadecenoyl-CoA (n-C18:1CoA) → Coenzyme A + H+ + Octadecenoate (n-C18:1)  (cytosol)
   Genes: WP_044636109.1

79. Fatty-acid-CoA ligase (hexanoate transport via vectoral Co-A coupling)
   ATP [cytosol] + Coenzyme A [cytosol] + H+ [periplasm] + Hexanoate (n-C6:0) [periplasm] → AMP [cytosol] + H+ [cytosol] + Hexanoyl-CoA (n-C6:0CoA) [cytosol] + Diphosphate [cytosol]
   Genes: WP_044636517.1

80. Fatty-acid-CoA thioesterase (hexanoate)
   H2O + Hexanoyl-CoA (n-C6:0CoA) → Coenzyme A + H+ + Hexanoate (n-C6:0)  (cytosol)
   Genes: WP_044636109.1

81. Fatty-acid-CoA ligase (octanoate transport via vectoral Co-A coupling)
   ATP [cytosol] + Coenzyme A [cytosol] + H+ [periplasm] + Octanoate (n-C8:0) [periplasm] → AMP [cytosol] + H+ [cytosol] + Octanoyl-CoA (n-C8:0CoA) [cytosol] + Diphosphate [cytosol]
   Genes: WP_044636517.1

82. Fatty-acid-CoA thioesterase (octanoate)
   H2O + Octanoyl-CoA (n-C8:0CoA) → Coenzyme A + H+ + Octanoate (n-C8:0)  (cytosol)
   Genes: WP_044636109.1

83. Glucosamine-1-phosphate N-acetyltransferase, EC 2.3.1.157
   Acetyl-CoA + D-Glucosamine 1-phosphate → N-Acetyl-D-glucosamine 1-phosphate + Coenzyme A + H+  (cytosol)
   Genes: WP_013161608.1

84. UDP-N-acetylglucosamine diphosphorylase, EC 2.7.7.23
   N-Acetyl-D-glucosamine 1-phosphate + H+ + UTP → Diphosphate + UDP-N-acetyl-D-glucosamine  (cytosol)
   Genes: WP_013161608.1

85. UDP-N-acetylglucosamine 1-carboxyvinyltransferase, EC 2.5.1.7
   Phosphoenolpyruvate + UDP-N-acetyl-D-glucosamine → Phosphate + UDP-N-acetyl-3-O-(1-carboxyvinyl)-D-glucosamine  (cytosol)
   Genes: WP_080713572.1

86. UDP-N-acetylenolpyruvoylglucosamine reductase, EC 1.3.1.98
   H+ + Nicotinamide adenine dinucleotide phosphate - reduced + UDP-N-acetyl-3-O-(1-carboxyvinyl)-D-glucosamine → Nicotinamide adenine dinucleotide phosphate + UDP-N-acetylmuramate  (cytosol)
   Genes: WP_044636006.1

87. UDP-N-acetylmuramoyl-L-alanine synthetase, EC 6.3.2.8
   L-Alanine + ATP + UDP-N-acetylmuramate → ADP + H+ + Phosphate + UDP-N-acetylmuramoyl-L-alanine  (cytosol)
   Genes: WP_013161414.1

88. UDP-N-acetylmuramoyl-L-alanyl-D-glutamate synthetase, EC 6.3.2.9
   ATP + D-Glutamate + UDP-N-acetylmuramoyl-L-alanine → ADP + H+ + Phosphate + UDP-N-acetylmuramoyl-L-alanyl-D-glutamate  (cytosol)
   Genes: WP_036942427.1

89. UDP-N-acetylmuramoyl-L-alanyl-D-glutamyl-meso-2,6-diaminopimelate synthetase, EC 6.3.2.13
   Meso-2,6-Diaminoheptanedioate + ATP + UDP-N-acetylmuramoyl-L-alanyl-D-glutamate → ADP + H+ + Phosphate + UDP-N-acetylmuramoyl-L-alanyl-D-gamma-glutamyl-meso-2,6-diaminopimelate  (cytosol)
   Genes: WP_013161420.1 or WP_044636669.1

90. Alpha-D-glucose cytidylyltransferase, EC 2.7.7.33
   CTP + D-Glucose 1-phosphate + H+ ⇌ Diphosphate + CDP-glucose  (cytosol)

91. CDP glucose 4 6 dehydratase, EC 4.2.1.45
   CDP-glucose → H2O + CDP-4-dehydro-6-deoxy-D-glucose  (cytosol)

92. CDP 4 dehydro 6 deoxyglucose reductase
   H+ + Nicotinamide adenine dinucleotide - reduced + CDP-4-dehydro-6-deoxy-D-glucose → H2O + Nicotinamide adenine dinucleotide + CDP-4-dehydro-3-6-dideoxy-D-glucose  (cytosol)

93. CDP abequose synthase
   H+ + Nicotinamide adenine dinucleotide - reduced + CDP-4-dehydro-3-6-dideoxy-D-glucose → Nicotinamide adenine dinucleotide + CDP-abequose  (cytosol)

94. Abequosyl transferase
   CDP-abequose + Undecaprenyl diphosphate galactose-rhamnose-mannose → CDP + H+ + Undecaprenyl diphosphate galactose-rhamnose-mannose-abequose  (cytosol)

95. O-antigen Acetyl-Transferase
   Acetyl-CoA + Undecaprenyl diphosphate galactose-rhamnose-mannose-abequose → Coenzyme A + Undecaprenyl diphosphate galactose-rhamnose-mannose-abequose-acetyl  (cytosol)

96. Glucose-1-phosphate thymidylyltransferase, EC 2.7.7.24
   DTTP + D-Glucose 1-phosphate + H+ → DTDPglucose + Diphosphate  (cytosol)
   Genes: WP_044635839.1 or WP_044635844.1

97. DTDPglucose 4,6-dehydratase, EC 4.2.1.46
   DTDPglucose → DTDP-4-dehydro-6-deoxy-D-glucose + H2O  (cytosol)
   Genes: WP_013159981.1 or WP_044635845.1

98. DTDP-4-dehydrorhamnose 3,5-epimerase, EC 5.1.3.13
   DTDP-4-dehydro-6-deoxy-D-glucose → DTDP-4-dehydro-6-deoxy-L-mannose  (cytosol)

99. DTDP-4-dehydrorhamnose reductase, EC 1.1.1.133
   DTDP-4-dehydro-6-deoxy-L-mannose + H+ + Nicotinamide adenine dinucleotide phosphate - reduced → DTDP-L-rhamnose + Nicotinamide adenine dinucleotide phosphate  (cytosol)
   Genes: WP_044636541.1

100. Rhamnosyl transferase
   DTDP-L-rhamnose + Undecaprenyl diphosphate galactose → DTDP + H+ + Undecaprenyl diphosphate galactose-rhamnose  (cytosol)

101. Mannosyl transferase
   GDP-D-mannose + Undecaprenyl diphosphate galactose-rhamnose → GDP + H+ + Undecaprenyl diphosphate galactose-rhamnose-mannose  (cytosol)

102. UTP-glucose-1-phosphate uridylyltransferase (irreversible), EC 2.7.7.9
   D-Glucose 1-phosphate + H+ + UTP → Diphosphate + UDPglucose  (cytosol)
   Genes: WP_036941782.1

103. UDPglucose 6-dehydrogenase, EC 1.1.1.22
   H2O + 2 Nicotinamide adenine dinucleotide + UDPglucose → 3 H+ + 2 Nicotinamide adenine dinucleotide - reduced + UDP-D-glucuronate  (cytosol)
   Genes: WP_044636578.1

104. Glutamine-fructose-6-phosphate transaminase, EC 2.6.1.16
   D-Fructose 6-phosphate + L-Glutamine → D-Glucosamine 6-phosphate + L-Glutamate  (cytosol)
   Genes: WP_013160547.1

105. Phosphoglucosamine mutase, EC 5.4.2.10
   D-Glucosamine 1-phosphate ⇌ D-Glucosamine 6-phosphate  (cytosol)
   Genes: WP_013160545.1 or WP_044636165.1

106. Glutamate racemase, EC 5.1.1.3
   D-Glutamate ⇌ L-Glutamate  (cytosol)
   Genes: WP_013160674.1

107. Mannose-1-phosphate guanylyltransferase (GDP), EC 2.7.7.22
   GDP + H+ + D-Mannose 1-phosphate → GDP-D-mannose + Phosphate  (cytosol)
   Genes: WP_013160649.1

108. Myo-inositol 1-phosphatase, EC 3.1.3.25
   H2O + 1D-myo-Inositol 1-phosphate → Myo-Inositol + Phosphate  (cytosol)
   Genes: WP_013160782.1 or WP_036943064.1

109. Undecaprenyl-diphosphatase
   H2O + Undecaprenyl diphosphate → H+ + Phosphate + Undecaprenyl phosphate  (cytosol)
   Genes: WP_013161287.1

110. Undecaprenol-phosphate galactosephosphotransferase
   2 H+ + Undecaprenyl phosphate + UDPgalactose → UMP + Undecaprenyl diphosphate galactose  (cytosol)

Genes: WP_013161354.1, WP_044635848.1, WP_044636189.1, WP_044635855.1, WP_080774571.1, WP_044636095.1, WP_044636243.1, WP_044636109.1, WP_044636517.1, WP_013161608.1, WP_044635839.1, WP_044635844.1, WP_036941782.1, WP_013160547.1, WP_013160674.1, WP_013160649.1, WP_080774574.1, WP_013160782.1, WP_036943064.1, WP_044636244.1, WP_013160545.1, WP_044636165.1, WP_044636541.1, WP_013159981.1, WP_044635845.1, WP_013161420.1, WP_044636669.1, WP_048734873.1, WP_080713572.1, WP_013161415.1, WP_036942427.1, WP_013161414.1, WP_044636006.1, WP_013161287.1, WP_044636578.1, WP_013161419.1